Pathway: Acarbose and validamycin biosynthesis - Gluconacetobacter diazotrophicus PA1 5 (JGI)
KEGG pathway gdj00525
Organism: Gluconacetobacter diazotrophicus PA1 5 (JGI) (Prokaryotes > Bacteria > Alphaproteobacteria > Gluconacetobacter)
Projected from a reference pathway through KEGG orthologs, so not all of it need apply to this organism.
Class: Metabolism > Biosynthesis of other secondary metabolites

[Reactions]
* D-Glucose 1-phosphate => dTDP-glucose. dTTP + D-Glucose 1-phosphate <=> Diphosphate + dTDP-glucose (R02328, EC 2.7.7.24). Catalysed by glucose-1-phosphate thymidylyltransferase: Gdia_1836, Gdia_2993.
* dTDP-glucose => dTDP-4-oxo-6-deoxy-D-glucose. dTDP-glucose <=> dTDP-4-oxo-6-deoxy-D-glucose + H2O (R06513, EC 4.2.1.46). Catalysed by dTDP-glucose 4,6-dehydratase: Gdia_2992.
